4E07 (sirno/niche_expansion_data): Oxidative Phosphorylation
Organism: an organism or community that the file does not name
31 reactions and 43 genes.
The model file names no subsystems; reactions are grouped by the subsystem or pathway that their identifiers have in BiGG, VMH, KEGG or MetaCyc, so a group may be only a fragment of its pathway.

- ADP [cytosol] + Phosphate [cytosol] + 4 H+ [periplasm] → ATP [cytosol] + 3 H+ [cytosol] + H2O [cytosol]. ATP synthase (four protons for one ATP) (periplasm) (EC 3.6.3.14), encoded by SEED_fig_1060_8_peg_2828 or SEED_fig_1060_8_peg_2829 or (SEED_fig_1060_8_peg_2828 and SEED_fig_1060_8_peg_2829).
- Glycerol 3-phosphate + Ubiquinone-8 → Dihydroxyacetone phosphate + Ubiquinol-8 in the cytosol. Glycerol-3-phosphate dehydrogenase (ubiquinone-8), encoded by SEED_fig_1060_8_peg_669.
- Ubiquinone-8 [cytosol] + D-Glucose [periplasm] + H2O [periplasm] → Ubiquinol-8 [cytosol] + D-Gluconate [periplasm] + H+ [periplasm]. Glucose dehydrogenase (ubiquinone-8 as acceptor) (periplasm), encoded by SEED_fig_1060_8_peg_1936.
- L-Lactate + Ubiquinone-8 → Pyruvate + Ubiquinol-8 in the cytosol. L-Lactate dehydrogenase (ubiquinone) (EC 1.1.2.3), encoded by SEED_fig_1060_8_peg_2165 or SEED_fig_1060_8_peg_838.
- 4 H+ [cytosol] + NADH [cytosol] + Ubiquinone-8 [cytosol] → NAD+ [cytosol] + Ubiquinol-8 [cytosol] + 3 H+ [extracellular space]. NADH dehydrogenase (ubiquinone-8 & 3 protons) (EC 1.6.5.3), encoded by SEED_fig_1060_8_peg_1434 and SEED_fig_1060_8_peg_1437.
- 4 H+ [cytosol] + NADH [cytosol] + Ubiquinone-8 [cytosol] → NAD+ [cytosol] + Ubiquinol-8 [cytosol] + 3 H+ [periplasm]. NADH dehydrogenase (ubiquinone-8 & 3 protons) (periplasm) (EC 1.6.5.3), encoded by SEED_fig_1060_8_peg_1434 and SEED_fig_1060_8_peg_1437.
- H+ + NADH + Ubiquinone → NAD+ + Ubiquinol in the cytosol. NADH2r, encoded by SEED_fig_1060_8_peg_1434 and SEED_fig_1060_8_peg_1439.
- H+ + NADH + Ubiquinone-8 → NAD+ + Ubiquinol-8 in the cytosol. NADH dehydrogenase (ubiquinone-8 ), encoded by SEED_fig_1060_8_peg_1231 or SEED_fig_1060_8_peg_2565 or (SEED_fig_1060_8_peg_1434 and SEED_fig_1060_8_peg_1439).
- H+ + NADPH + Ubiquinone-8 → NADP+ + Ubiquinol-8 in the cytosol. NADPH Quinone Reductase (Ubiquinone-8), encoded by SEED_fig_1060_8_peg_868.
- NAD+ + NADPH → NADH + NADP+ in the cytosol. NAD transhydrogenase (EC 1.6.1.3), encoded by SEED_fig_1060_8_peg_3373 or (SEED_fig_1060_8_peg_1389 and SEED_fig_1060_8_peg_1390).
- 2 H+ [cytosol] + Nitrate [cytosol] + Ubiquinol-8 [cytosol] → H2O [cytosol] + Nitrite [cytosol] + Ubiquinone-8 [cytosol] + 2 H+ [extracellular space]. Nitrate reductase (Ubiquinol-8), encoded by SEED_fig_1060_8_peg_817 and SEED_fig_1060_8_peg_818 and SEED_fig_1060_8_peg_819 and SEED_fig_1060_8_peg_820.
- 5 H+ + 3 NADH + Nitrite → 2 H2O + 3 NAD+ + Ammonium in the cytosol. Nitrite Reductase (NADH) (EC 1.7.1.4), encoded by SEED_fig_1060_8_peg_2403 and SEED_fig_1060_8_peg_2404.
- 2 H+ [cytosol] + Nitrate [cytosol] + Ubiquinol-8 [cytosol] → H2O [cytosol] + Nitrite [cytosol] + Ubiquinone-8 [cytosol] + 2 H+ [periplasm]. Nitrate reductase (Ubiquinol-8) (periplasm), encoded by (SEED_fig_1060_8_peg_817 and SEED_fig_1060_8_peg_818 and SEED_fig_1060_8_peg_820) or (SEED_fig_1060_8_peg_818 and SEED_fig_1060_8_peg_819 and SEED_fig_1060_8_peg_820) or (SEED_fig_1060_8_peg_817 and SEED_fig_1060_8_peg_818 and SEED_fig_1060_8_peg_819 and SEED_fig_1060_8_peg_820).
- H+ + NADPH + Ubiquinone → NADP+ + Ubiquinol in the cytosol. QRr, encoded by SEED_fig_1060_8_peg_3072.
- Ubiquinone-8 + Succinate → Fumarate + Ubiquinol-8 in the cytosol. Succinate dehydrogenase (irreversible), encoded by SEED_fig_1060_8_peg_181.
- NADH [cytosol] + NADP+ [cytosol] + 2 H+ [extracellular space] → 2 H+ [cytosol] + NAD+ [cytosol] + NADPH [cytosol]. NAD(P) transhydrogenase (EC 1.6.1.1), encoded by SEED_fig_1060_8_peg_1389 and SEED_fig_1060_8_peg_1390.
- NADH [cytosol] + NADP+ [cytosol] + 2 H+ [periplasm] → 2 H+ [cytosol] + NAD+ [cytosol] + NADPH [cytosol]. NAD(P) transhydrogenase (periplasm) (EC 1.6.1.1), encoded by SEED_fig_1060_8_peg_1389 and SEED_fig_1060_8_peg_1390.
- H+ + NADPH + Oxidized thioredoxin → NADP+ + Reduced thioredoxin in the cytosol. Thioredoxin reductase (NADPH) (EC 1.8.1.9), encoded by SEED_fig_1060_8_peg_2185 or SEED_fig_1060_8_peg_256 or SEED_fig_1060_8_peg_2798 or SEED_fig_1060_8_peg_3578 or (SEED_fig_1060_8_peg_256 and SEED_fig_1060_8_peg_2798) or (SEED_fig_1060_8_peg_2798 and SEED_fig_1060_8_peg_4126).
- 2 H+ [cytosol] + 2 Ferricytochrome c [cytosol] + Ubiquinol [cytosol] → 2 H+ [extracellular space] + 2 Ferrocytochrome c C42H53FeN8O6S2 [cytosol] + Ubiquinone [cytosol]. CYO1a, encoded by SEED_fig_1060_8_peg_3282.
- 0.5 O2 + 2 Ferrocytochrome c C42H53FeN8O6S2 → H2O + 2 Ferricytochrome c in the cytosol. CYO1b, encoded by (SEED_fig_1060_8_peg_1677 and SEED_fig_1060_8_peg_1679 and SEED_fig_1060_8_peg_1680) or (SEED_fig_1060_8_peg_1071 and SEED_fig_1060_8_peg_1074 and SEED_fig_1060_8_peg_1075 and SEED_fig_1060_8_peg_2282).
- 2 H+ [cytosol] + Menaquinol 8 [cytosol] + 0.5 O2 [cytosol] → H2O [cytosol] + Menaquinone 8 [cytosol] + 2 H+ [periplasm]. Cytochrome oxidase bd (menaquinol-8: 2 protons) (periplasm), encoded by SEED_fig_1060_8_peg_3013 and SEED_fig_1060_8_peg_3014.
- L-Lactate + Menaquinone 8 → Menaquinol 8 + Pyruvate in the cytosol. L-Lactate dehydrogenase (menaquinone) (EC 1.1.2.3), encoded by SEED_fig_1060_8_peg_2165 or SEED_fig_1060_8_peg_838.
- 2 H+ [cytosol] + Menaquinol 8 [cytosol] + Nitrate [cytosol] → H2O [cytosol] + Menaquinone 8 [cytosol] + Nitrite [cytosol] + 2 H+ [extracellular space]. Nitrate reductase (Menaquinol-8), encoded by SEED_fig_1060_8_peg_817 and SEED_fig_1060_8_peg_818 and SEED_fig_1060_8_peg_819 and SEED_fig_1060_8_peg_820.
- H+ + Menaquinone 8 + NADH → Menaquinol 8 + NAD+ in the cytosol. NADH dehydrogenase (menaquinone-8 & 0 protons), encoded by SEED_fig_1060_8_peg_2565 or (SEED_fig_1060_8_peg_1434 and SEED_fig_1060_8_peg_1439).
- 2 H+ [cytosol] + Menaquinol 8 [cytosol] + Nitrate [cytosol] → H2O [cytosol] + Menaquinone 8 [cytosol] + Nitrite [cytosol] + 2 H+ [periplasm]. Nitrate reductase (Menaquinol-8) (periplasm), encoded by (SEED_fig_1060_8_peg_817 and SEED_fig_1060_8_peg_818 and SEED_fig_1060_8_peg_820) or (SEED_fig_1060_8_peg_818 and SEED_fig_1060_8_peg_819 and SEED_fig_1060_8_peg_820) or (SEED_fig_1060_8_peg_817 and SEED_fig_1060_8_peg_818 and SEED_fig_1060_8_peg_819 and SEED_fig_1060_8_peg_820).
- 4 H+ [cytosol] + Menaquinone 8 [cytosol] + NADH [cytosol] → Menaquinol 8 [cytosol] + NAD+ [cytosol] + 3 H+ [periplasm]. NADH dehydrogenase (menaquinone-8 & 3 protons) (periplasm) (EC 1.6.5.3), encoded by SEED_fig_1060_8_peg_1434 or (SEED_fig_1060_8_peg_1434 and SEED_fig_1060_8_peg_1437) or (SEED_fig_1060_8_peg_1418 and SEED_fig_1060_8_peg_1424 and SEED_fig_1060_8_peg_1434 and SEED_fig_1060_8_peg_1437 and SEED_fig_1060_8_peg_1438 and SEED_fig_1060_8_peg_1439 and SEED_fig_1060_8_peg_1440 and SEED_fig_1060_8_peg_1441).
- 3 H+ [cytosol] + Menaquinone 8 [cytosol] + NADH [cytosol] → Menaquinol 8 [cytosol] + NAD+ [cytosol] + 2 H+ [extracellular space]. NADH dehydrogenase (menaquinone-8 & 2 protons) (EC 1.6.5.3), encoded by SEED_fig_1060_8_peg_2565 or (SEED_fig_1060_8_peg_1434 and SEED_fig_1060_8_peg_1437).
- 2-Demethylmenaquinone 8 [cytosol] + 4 H+ [cytosol] + NADH [cytosol] → 2-Demethylmenaquinol 8 [cytosol] + NAD+ [cytosol] + 3 H+ [periplasm]. NADH dehydrogenase (demethylmenaquinone-8 & 3 protons) (periplasm) (EC 1.6.5.3), encoded by SEED_fig_1060_8_peg_1434 and SEED_fig_1060_8_peg_1437.
- 2-Demethylmenaquinol 8 [cytosol] + H+ [extracellular space] + Trimethylamine N-oxide [extracellular space] → 2-Demethylmenaquinone 8 [cytosol] + H2O [extracellular space] + Trimethylamine [extracellular space]. Trimethylamine N-oxide reductase (demethylmenaquinol 8), no gene assigned.
- 2-Demethylmenaquinone 8 [cytosol] + 3.8 H+ [cytosol] + NADH [cytosol] → 2-Demethylmenaquinol 8 [cytosol] + NAD+ [cytosol] + 2.8 H+ [extracellular space]. NADH dehydrogenase (demethylmenaquinone-8 & 2.8 protons) (EC 1.6.5.3), encoded by SEED_fig_1060_8_peg_2565 or (SEED_fig_1060_8_peg_1434 and SEED_fig_1060_8_peg_1437).
- 2-Demethylmenaquinone 8 + H+ + NADH → 2-Demethylmenaquinol 8 + NAD+ in the cytosol. NADH dehydrogenase (demethylmenaquinone-8 & 0 protons), encoded by SEED_fig_1060_8_peg_2565 or (SEED_fig_1060_8_peg_1434 and SEED_fig_1060_8_peg_1439).